AGORA 1.03 Escherichia hermannii NBRC 105704: NAD metabolism
Organism: Escherichia hermannii NBRC 105704
22 reactions and 22 genes.

- L-aspartate(1-) + H2O + O2 -> Hydrogen peroxide + Ammonium + Oxaloacetate in the cytosol. L-aspartate oxidase (EC 1.4.3.16, 1.4.3.2), encoded by g.24323.CDS.3601.
- L-aspartate(1-) + Fumarate -> H+ + Iminoaspartate + Succinate in the cytosol. L-aspartate oxidase (EC 1.5.99), no gene assigned.
- Dihydroxyacetone phosphate + Iminoaspartate -> 2 H2O + phosphate + quinolinate(2-) in the cytosol. quinolinate synthase (EC 2.5.1.72), encoded by 1115512.3.peg.3982.
- 2 H+ + 5-Phospho-alpha-D-ribose 1-diphosphate + quinolinate(2-) -> CO2 + Nicotinate D-ribonucleotide + Diphosphate in the cytosol. Nicotinate-Nucleotide Diphosphorylase (Carboxylating) (EC 2.4.2.19), encoded by 1115512.3.peg.2827.
- ATP + H+ + Nicotinate D-ribonucleotide -> Deamino-NAD+ + Diphosphate in the cytosol. Nicotinate-Nucleotide Adenylyltransferase (EC 2.7.7.1, 2.7.7.18), encoded by 1115512.3.peg.2314.
- ATP + Deamino-NAD+ + Ammonium -> AMP + H+ + NAD+ + Diphosphate in the cytosol. NAD synthase (nh3) (EC 6.3.1.5, 6.3.5.1), encoded by 1115512.3.peg.82.
- ATP + Deamino-NAD+ + L-glutamine + H2O -> AMP + L-glutamate(1-) + H+ + NAD+ + Diphosphate in the cytosol. NAD Synthase (Glutamine-Hydrolysing) (EC 6.3.5.1), no gene assigned.
- 5,6-Dimethylbenzimidazole + Nicotinate D-ribonucleotide -> N1-(5-Phospho-alpha-D-ribosyl)-5,6-dimethylbenzimidazole + H+ + Nicotinate in the cytosol. Nicotinate-nucleotide dimethylbenzimidazole phosphoribosyltransferase (EC 2.4.2.21), encoded by g.24323.CDS.1884.
- H+ + Nicotinate + 5-Phospho-alpha-D-ribose 1-diphosphate -> Nicotinate D-ribonucleotide + Diphosphate in the cytosol. NAPRTase (EC 2.4.2.11), encoded by g.24323.CDS.207.
- H2O + Nicotinate D-ribonucleotide -> Nicotinate D-ribonucleoside + phosphate in the cytosol. Nicotinate D-Ribonucleotide Phosphohydrolase (EC 3.1.3.-, 3.1.3.5), encoded by g.24323.CDS.3814 or g.24323.CDS.906.
- H+ + Nicotinate + alpha-D-Ribose 1-phosphate <-> Nicotinate D-ribonucleoside + phosphate in the cytosol. nucleotide phosphatase (EC 2.4.2.1), encoded by g.24323.CDS.3941 or g.24323.CDS.3624.
- L-aspartate(1-) + O2 -> Hydrogen peroxide + H+ + Iminoaspartate in the cytosol. L-aspartate oxidase (EC 1.4.3.16), encoded by g.24323.CDS.3601.
- L-aspartate(1-) + FMN -> Reduced FMN + H+ + Iminoaspartate in the cytosol. L-aspartate oxidase, encoded by 1115512.3.peg.3728.
- ATP + NAD+ -> ADP + H+ + NADP+ in the cytosol. NAD Kinase (EC 2.7.1.23), encoded by g.24323.CDS.3567.
- dTTP + NAD+ -> dTDP + H+ + NADP+ in the cytosol. NAD kinase (dTTP) (EC 2.7.1.23), encoded by g.24323.CDS.3567.
- NAD+ + NADPH <-> NADH + NADP+ in the cytosol. NAD(P) transhydrogenase (B-specific), encoded by g.24323.CDS.2208 or g.24323.CDS.2661 or g.24323.CDS.2993.
- 2 H+ [extracellular space] + NADH [cytosol] + NADP+ [cytosol] -> 2 H+ [cytosol] + NAD+ [cytosol] + NADPH [cytosol]. NAD(P) transhydrogenase (EC 1.6.1.1), encoded by (g.24323.CDS.2661 and g.24323.CDS.2993) or g.24323.CDS.2208.
- ATP + H+ + NMN -> NAD+ + Diphosphate in the cytosol. nicotinamide-nucleotide adenylyltransferase (EC 2.7.7.1, 2.7.7.18), encoded by (g.24323.CDS.3782 or g.24323.CDS.3580) or g.24323.CDS.2743.
- ADP + H+ + NMN -> ATP + N-Ribosylnicotinamide in the cytosol. NMN phosphatase, encoded by (g.24323.CDS.3782 or g.24323.CDS.3580) or g.24323.CDS.1458.
- phosphate + N-Ribosylnicotinamide <-> H+ + Nicotinamide + alpha-D-Ribose 1-phosphate in the cytosol. Purine-Nucleoside Phosphorylase (EC 2.4.2, 2.4.2.1), encoded by g.24323.CDS.3624 or g.24323.CDS.3941.
- H+ + Nicotinamide + 5-Phospho-alpha-D-ribose 1-diphosphate -> NMN + Diphosphate in the cytosol. Nicotinamide Ribotide (NMN) Synthetase (EC 2.4.2.12), encoded by g.24323.CDS.2325.
- H2O + Nicotinamide -> Nicotinate + Ammonium in the cytosol. nicotinamidase (EC 3.5.1.19), encoded by g.24323.CDS.170.